Cardiolipin Biosynthesis CL(22:5(4Z,7Z,10Z,13Z,16Z)/22:6(4Z,7Z,10Z,13Z,16Z,19Z)/16:0/16:0) (SMP0287539)

Organism: Homo sapiens
Category: Metabolite Pathway / Metabolic

Reactions among these elements
1. Dihydroxyacetone phosphate + NADH => Glycerol 3-phosphate + NAD; catalyst: Glycerol-3-phosphate dehydrogenase [NAD(+)], cytoplasmic (GPD1)
2. Osbondoyl-CoA + Glycerol 3-phosphate => Coenzyme A + LysoPA(22:5(4Z,7Z,10Z,13Z,16Z)/0:0); catalyst: Glycerol-3-phosphate acyltransferase (GPAM)
3. LysoPA(22:5(4Z,7Z,10Z,13Z,16Z)/0:0) + Docosahexaenoyl-CoA => PA(22:5(4Z,7Z,10Z,13Z,16Z)/22:6(4Z,7Z,10Z,13Z,16Z,19Z)) + Coenzyme A; catalyst: 1-Acyl-sn-glycerol-3-phosphate acyltransferase epsilon (AGPAT5)
4. Cytidine triphosphate + PA(22:5(4Z,7Z,10Z,13Z,16Z)/22:6(4Z,7Z,10Z,13Z,16Z,19Z)) => Pyrophosphate + CDP-DG(22:5(4Z,7Z,10Z,13Z,16Z)/22:6(4Z,7Z,10Z,13Z,16Z,19Z)); catalyst: Phosphatidate cytidylyltransferase 2 (CDS2)
5. CDP-DG(22:5(4Z,7Z,10Z,13Z,16Z)/22:6(4Z,7Z,10Z,13Z,16Z,19Z)) + Glycerol 3-phosphate => PGP(22:5(4Z,7Z,10Z,13Z,16Z)/22:6(4Z,7Z,10Z,13Z,16Z,19Z)) + Cytidine monophosphate; catalyst: CDP-diacylglycerol--glycerol-3-phosphate 3-phosphatidyltransferase, mitochondrial (PGS1)

Proteins
Glycerol-3-phosphate dehydrogenase [NAD(+)], cytoplasmic (GPD1, P21695); 1-Acyl-sn-glycerol-3-phosphate acyltransferase epsilon (AGPAT5, Q9NUQ2); Phosphatidate cytidylyltransferase 2 (CDS2, O95674); CDP-diacylglycerol--glycerol-3-phosphate 3-phosphatidyltransferase, mitochondrial (PGS1, Q32NB8); Phosphatidylglycerophosphatase and protein-tyrosine phosphatase 1 (PTPMT1, Q8WUK0); Cardiolipin synthase (CRLS1, Q9UJA2); Glycerol-3-phosphate acyltransferase

Genes in the diagram
GPAM

Metabolites
CDP-DG(16:0/16:0); CDP-DG(22:5(4Z,7Z,10Z,13Z,16Z)/22:6(4Z,7Z,10Z,13Z,16Z,19Z)); Coenzyme A; Cytidine monophosphate; Cytidine triphosphate; Dihydroxyacetone phosphate; Docosahexaenoyl-CoA; Glycerol 3-phosphate; Hydrogen Ion; LysoPA(22:5(4Z,7Z,10Z,13Z,16Z)/0:0); NAD; NADH; Osbondoyl-CoA; PA(22:5(4Z,7Z,10Z,13Z,16Z)/22:6(4Z,7Z,10Z,13Z,16Z,19Z)); PG(16:0/16:0); PGP(22:5(4Z,7Z,10Z,13Z,16Z)/22:6(4Z,7Z,10Z,13Z,16Z,19Z)); Phosphate; Pyrophosphate; Water

Summary
Cardiolipin (CL) is an important component of the inner mitochondrial membrane where it constitutes about 20% of the total lipid composition. It is essential for the optimal function of numerous enzymes that are involved in mitochondrial energy metabolism (Wikipedia). Cardiolipin biosynthesis occurs mainly in the mitochondria, but there also exists an alternative synthesis route for CDP-diacylglycerol that takes place in the endoplasmic reticulum. This second route may supplement this pathway. All membrane-localized enzymes are coloured dark green in the image. First, dihydroxyacetone phosphate (or glycerone phosphate) from glycolysis is used by the cytosolic enzyme glycerol-3-phosphate dehydrogenase [NAD(+)] to synthesize sn-glycerol 3-phosphate. Second, the mitochondrial outer membrane enzyme glycerol-3-phosphate acyltransferase esterifies an acyl-group to the sn-1 position of sn-glycerol 3-phosphate to form 1-acyl-sn-glycerol 3-phosphate (lysophosphatidic acid or LPA). Third, the enzyme 1-acyl-sn-glycerol-3-phosphate acyltransferase converts LPA into phosphatidic acid (PA or 1,2-diacyl-sn-glycerol 3-phosphate) by esterifying an acyl-group to the sn-2 position of the glycerol backbone. PA is then transferred to the inner mitochondrial membrane to continue cardiolipin synthesis. Fourth, magnesium-dependent phosphatidate cytidylyltransferase catalyzes the conversion of PA into CDP-diacylglycerol. Fifth, CDP-diacylglycerol--glycerol-3-phosphate 3-phosphatidyltransferase synthesizes phosphatidylglycerophosphate (PGP). Sixth, phosphatidylglycerophosphatase and protein-tyrosine phosphatase dephosphorylates PGP to form phosphatidylglycerol (PG). Last, cardiolipin synthase catalyzes the synthesis of cardiolipin by transferring a phosphatidyl group from a second CDP-diacylglycerol to PG. It requires a divalent metal cation cofactor.

References
PMID 16678169, PMID 21173190, PMID 22409430, PMID 16460752, PMID 24549054, PMID 7772607, PMID 14702039, PMID 17974005